One subsystem of SRR9220559.asm1 (Gibbons-Lab/2021_microbiome_course_data), a genome-scale metabolic model of an organism or community that the file does not name: 5 reactions and 9 genes.
The model file names no subsystems; reactions are grouped by the subsystem or pathway that their identifiers have in BiGG, VMH, KEGG or MetaCyc, so a group may be only a fragment of its pathway.

- Formaldehyde + H2O + Nicotinamide adenine dinucleotide => Formate + 2 H+ + Nicotinamide adenine dinucleotide - reduced in the cytosol. Aldehyde dehydrogenase  formaldehyde  NAD (EC 1.2.1.46), encoded by k141_144_28 or k141_199_13 or k141_227_133.
- 2 H+ [cytosol] + Menaquinol 8 [cytosol] + 0.5 O2 [cytosol] => H2O [cytosol] + 2 H+ [extracellular space] + Menaquinone 8 [cytosol]. CYTBD2, encoded by k141_18_69 and k141_38_22 and k141_70_29.
- Formyl-CoA(4-) + H2O => Coenzyme A + Formate + H+ in the cytosol. Formyl coa hydrolase (EC 3.1.2.10), encoded by k141_40_79.
- Carboxymycobactin T (R=8 carbon, final carbon is carboxyl group) [cytosol] + Iron (Fe3+) [extracellular space] => Iron(III) chelated carboxymycobactin T (R=8 carbon, final carbon is carboxyl group) [cytosol]. CMCBTFL, encoded by k141_14_24 and k141_14_25.
- Iron(III) chelated carboxymycobactin T (R=8 carbon, final carbon is carboxyl group) => Carboxymycobactin T (R=8 carbon, final carbon is carboxyl group) + Iron (Fe3+) + H+ in the cytosol. CMCBTFU, encoded by k141_14_24 and k141_14_25.

Subsystem: Redox Metabolism